model_bp3 (SystemsBioinformatics/pub-data): Polyketide sugar unit biosynthesis
Organism: an organism or community that the file does not name
6 reactions and 7 genes.

reaction | equation | compartment | EC | gene rule | PMID
R02777 (dTDP-L-rhamnose+NADP+<=>dTDP-4-dehydro-beta-L-rhamnose+NADPH+H+) | dTDP-L-rhamnose + NADP+ ⇌ dTDP-4-dehydro-beta-L-rhamnose + NADPH + H+ | C 00001 | - | BP0108 | -
R02776 (dTDP-6-deoxy-beta-L-talose+NADP+<=>dTDP-4-dehydro-beta-L-rhamnose+NADPH+H+) | dTDP-6-deoxy-beta-L-talose + NADP+ ⇌ dTDP-4-dehydro-beta-L-rhamnose + NADPH + H+ | C 00001 | - | BP2404 | -
R10190 (dTDP-6-deoxy-beta-L-talose+NAD+<=>dTDP-4-dehydro-beta-L-rhamnose+NADH+H+) | dTDP-6-deoxy-beta-L-talose + NAD+ ⇌ dTDP-4-dehydro-beta-L-rhamnose + NADH + H+ | C 00001 | - | BP2404 | -
R06513 (dTDP-glucose<=>dTDP-4-oxo-6-deoxy-D-glucose+H2O) | dTDP-glucose ⇌ dTDP-4-oxo-6-deoxy-D-glucose + H2O | C 00001 | - | BP0109 or BP1630 or BP0665 | -
R02328 (dTTP+D-Glucose1-phosphate<=>Diphosphate+dTDP-glucose) | dTTP + D-Glucose 1-phosphate ⇌ dTDP-glucose + Diphosphate | C 00002 | - | BP3327 | -
R06514 (dTDP-4-oxo-6-deoxy-D-glucose<=>dTDP-4-dehydro-beta-L-rhamnose) | dTDP-4-oxo-6-deoxy-D-glucose ⇌ dTDP-4-dehydro-beta-L-rhamnose | C 00002 | - | BP0107 | -

Genes: BP0108, BP2404, BP0109, BP1630, BP0665, BP3327, BP0107